Pathway: Metabolic pathways - Flavobacterium plurextorum (part 2 of 7)
KEGG pathway fplu01100
Organism: Flavobacterium plurextorum (Prokaryotes > Bacteria > Bacteroidota > Flavobacterium)
Derived from the reference map by orthology, which does not show that the pathway is active here.

Glycolysis (Embden-Meyerhof pathway), glucose => pyruvate (module M00001, complete in this genome):
Step 8: 3-Phospho-D-glycerate <=> 2-Phospho-D-glycerate. 2-Phospho-D-glycerate <=> 3-Phospho-D-glycerate (R01518, EC 5.4.2.12). Catalysed by 2,3-bisphosphoglycerate-independent phosphoglycerate mutase: gpmI (NLG42_08580).
Step 9: 2-Phospho-D-glycerate <=> Phosphoenolpyruvate. 2-Phospho-D-glycerate <=> Phosphoenolpyruvate + H2O (R00658, EC 4.2.1.11). Catalysed by enolase 1/2/3: eno (NLG42_01685).
Step 10: Phosphoenolpyruvate <=> Pyruvate. ATP + Pyruvate <=> ADP + Phosphoenolpyruvate (R00200, EC 2.7.1.40). Catalysed by pyruvate kinase: pyk (NLG42_05470).

Lysine biosynthesis, DAP aminotransferase pathway, aspartate => lysine (module M00527, complete in this genome):
Step 1: L-Aspartate <=> 4-Phospho-L-aspartate. ATP + L-Aspartate <=> ADP + 4-Phospho-L-aspartate (R00480, EC 2.7.2.4). Catalysed by aspartate kinase: NLG42_02580; bifunctional aspartokinase / homoserine dehydrogenase 1: NLG42_07170, thrA (NLG42_07185), thrA (NLG42_13340).
Step 2: 4-Phospho-L-aspartate <=> L-Aspartate 4-semialdehyde. L-Aspartate 4-semialdehyde + Orthophosphate + NADP+ <=> 4-Phospho-L-aspartate + NADPH + H+ (R02291, EC 1.2.1.11). Catalysed by aspartate-semialdehyde dehydrogenase: NLG42_06265.
Step 3: L-Aspartate 4-semialdehyde <=> (2S,4S)-4-Hydroxy-2,3,4,5-tetrahydrodipicolinate. L-Aspartate 4-semialdehyde + Pyruvate <=> (2S,4S)-4-Hydroxy-2,3,4,5-tetrahydrodipicolinate + H2O (R10147, EC 4.3.3.7). Catalysed by 4-hydroxy-tetrahydrodipicolinate synthase: dapA (NLG42_14720), NLG42_18605.
Step 4: (2S,4S)-4-Hydroxy-2,3,4,5-tetrahydrodipicolinate <=> 2,3,4,5-Tetrahydrodipicolinate. 2,3,4,5-Tetrahydrodipicolinate + NAD+ + H2O <=> (2S,4S)-4-Hydroxy-2,3,4,5-tetrahydrodipicolinate + NADH + H+ (R04198, EC 1.17.1.8). Catalysed by 4-hydroxy-tetrahydrodipicolinate reductase: dapB (NLG42_00960), NLG42_15225, dapB (NLG42_22065). Alternatively: 2,3,4,5-Tetrahydrodipicolinate + NADP+ + H2O <=> (2S,4S)-4-Hydroxy-2,3,4,5-tetrahydrodipicolinate + NADPH + H+ (R04199, EC 1.17.1.8). Catalysed by 4-hydroxy-tetrahydrodipicolinate reductase: dapB, NLG42_15225.
Step 5: 2,3,4,5-Tetrahydrodipicolinate <=> LL-2,6-Diaminoheptanedioate. LL-2,6-Diaminoheptanedioate + 2-Oxoglutarate <=> 2,3,4,5-Tetrahydrodipicolinate + L-Glutamate + H2O (R07613, EC 2.6.1.83). Catalysed by LL-diaminopimelate aminotransferase: NLG42_02475.
Step 6: LL-2,6-Diaminoheptanedioate <=> meso-2,6-Diaminoheptanedioate (R02735, EC 5.1.1.7). Catalysed by diaminopimelate epimerase: dapF (NLG42_00070).
Step 7: meso-2,6-Diaminoheptanedioate <=> L-Lysine. meso-2,6-Diaminoheptanedioate <=> L-Lysine + CO2 (R00451, EC 4.1.1.20). Catalysed by diaminopimelate decarboxylase: lysA (NLG42_11305).

Deoxyribonucleotide biosynthesis, ADP/GDP/CDP/UDP => dATP/dGTP/dCTP/dUTP (module M00053, complete in this genome):
Step 1: ADP <=> dADP. dADP + Thioredoxin disulfide + H2O <=> Thioredoxin + ADP (R02017, EC 1.17.4.1). Catalysed by ribonucleoside-diphosphate reductase alpha chain: NLG42_02500, NLG42_18255; ribonucleoside-diphosphate reductase beta chain: NLG42_02505, NLG42_18260.
Step 2: dADP <=> dATP. ATP + dADP <=> ADP + dATP (R01137, EC 2.7.4.6). Catalysed by nucleoside-diphosphate kinase: NLG42_23930.
Step 3: New starting compound: GDP <=> dGDP. dGDP + Thioredoxin disulfide + H2O <=> GDP + Thioredoxin (R02019, EC 1.17.4.1). Catalysed by ribonucleoside-diphosphate reductase alpha chain: NLG42_02500, NLG42_18255; ribonucleoside-diphosphate reductase beta chain: NLG42_02505, NLG42_18260.
Step 4: dGDP <=> dGTP. ATP + dGDP <=> ADP + dGTP (R01857, EC 2.7.4.6). Catalysed by nucleoside-diphosphate kinase: NLG42_23930.
Step 5: New starting compound: CDP <=> dCDP. dCDP + Thioredoxin disulfide + H2O <=> Thioredoxin + CDP (R02024, EC 1.17.4.1). Catalysed by ribonucleoside-diphosphate reductase alpha chain: NLG42_02500, NLG42_18255; ribonucleoside-diphosphate reductase beta chain: NLG42_02505, NLG42_18260.
Step 6: dCDP <=> dCTP. ATP + dCDP <=> ADP + dCTP (R02326, EC 2.7.4.6). Catalysed by nucleoside-diphosphate kinase: NLG42_23930.
Step 7: New starting compound: UDP <=> dUDP. dUDP + Thioredoxin disulfide + H2O <=> Thioredoxin + UDP (R02018, EC 1.17.4.1). Catalysed by ribonucleoside-diphosphate reductase alpha chain: NLG42_02500, NLG42_18255; ribonucleoside-diphosphate reductase beta chain: NLG42_02505, NLG42_18260.
Step 8: dUDP <=> dUTP. ATP + dUDP <=> ADP + dUTP (R02331, EC 2.7.4.6). Catalysed by nucleoside-diphosphate kinase: NLG42_23930.

Gluconeogenesis, oxaloacetate => fructose-6P (module M00003, complete in this genome):
Step 1: Oxaloacetate <=> Phosphoenolpyruvate. ATP + Oxaloacetate <=> ADP + Phosphoenolpyruvate + CO2 (R00341, EC 4.1.1.49). Catalysed by phosphoenolpyruvate carboxykinase (ATP): pckA (NLG42_06530).
Step 2: Phosphoenolpyruvate <=> 2-Phospho-D-glycerate. Reaction R00658 (eno), as in step 9 of module M00001.
Step 3: 2-Phospho-D-glycerate <=> 3-Phospho-D-glycerate. Reaction R01518 (gpmI), as in step 8 of module M00001.
Step 4: 3-Phospho-D-glycerate <=> 3-Phospho-D-glyceroyl phosphate. Reaction R01512 (NLG42_04530), as in step 7 of module M00001.
Step 5: 3-Phospho-D-glyceroyl phosphate <=> D-Glyceraldehyde 3-phosphate. Reaction R01061 (NLG42_00080, gap, NLG42_21700), as in step 6 of module M00001.
Step 6: D-Glyceraldehyde 3-phosphate <=> Glycerone phosphate. Reaction R01015 (tpiA), as in step 5 of module M00001.
Step 7: Glycerone phosphate + D-Glyceraldehyde 3-phosphate <=> D-Fructose 1,6-bisphosphate. Reaction R01068 (NLG42_04400, fbaA), as in step 4 of module M00001.
Step 8: D-Fructose 1,6-bisphosphate <=> D-Fructose 6-phosphate. D-Fructose 1,6-bisphosphate + H2O <=> D-Fructose 6-phosphate + Orthophosphate (R00762, EC 3.1.3.11). Catalysed by fructose-1,6-bisphosphatase I: fbp (NLG42_02570).

Tryptophan biosynthesis, chorismate => tryptophan (module M00023, complete in this genome):
Step 1: Chorismate <=> Anthranilate. Chorismate + Ammonia <=> Anthranilate + Pyruvate + H2O (R00985, EC 4.1.3.27). Catalysed by anthranilate synthase component I: NLG42_23560; anthranilate synthase component II: NLG42_23570. Alternatively: Chorismate + L-Glutamine <=> Anthranilate + Pyruvate + L-Glutamate (R00986, EC 4.1.3.27). Catalysed by anthranilate synthase component I: NLG42_23560; anthranilate synthase component II: NLG42_23570.
Step 2: Anthranilate <=> N-(5-Phospho-D-ribosyl)anthranilate. N-(5-Phospho-D-ribosyl)anthranilate + Diphosphate <=> Anthranilate + 5-Phospho-alpha-D-ribose 1-diphosphate (R01073, EC 2.4.2.18). Catalysed by anthranilate phosphoribosyltransferase: trpD (NLG42_23575).
Step 3: N-(5-Phospho-D-ribosyl)anthranilate <=> 1-(2-Carboxyphenylamino)-1-deoxy-D-ribulose 5-phosphate (R03509, EC 5.3.1.24). Catalysed by phosphoribosylanthranilate isomerase: NLG42_23585.
Step 4: 1-(2-Carboxyphenylamino)-1-deoxy-D-ribulose 5-phosphate <=> Indoleglycerol phosphate. 1-(2-Carboxyphenylamino)-1-deoxy-D-ribulose 5-phosphate <=> Indoleglycerol phosphate + CO2 + H2O (R03508, EC 4.1.1.48). Catalysed by indole-3-glycerol phosphate synthase: trpC (NLG42_23580).
Step 5: Indoleglycerol phosphate <=> L-Tryptophan. L-Serine + Indoleglycerol phosphate <=> L-Tryptophan + D-Glyceraldehyde 3-phosphate + H2O (R02722, EC 4.2.1.20). Catalysed by tryptophan synthase alpha chain: trpA (NLG42_23605); tryptophan synthase beta chain: trpB (NLG42_23590).

Glyoxylate cycle (module M00012, complete in this genome):
Step 1: Acetyl-CoA + Oxaloacetate <=> Citrate. Reaction R00351 (NLG42_01680), as in step 1 of module M00009.
Step 2: Citrate <=> cis-Aconitate. Reaction R01325 (NLG42_10110, NLG42_10105), as in step 2 of module M00009.
Step 3: cis-Aconitate <=> Isocitrate. Reaction R01900 (NLG42_10110, NLG42_10105), as in step 2 of module M00009.
Step 4: Isocitrate <=> Glyoxylate. Isocitrate <=> Succinate + Glyoxylate (R00479, EC 4.1.3.1). Catalysed by isocitrate/methylisocitrate lyase: aceA (NLG42_08445).
Step 5: Acetyl-CoA + Glyoxylate <=> (S)-Malate. (S)-Malate + CoA <=> Acetyl-CoA + H2O + Glyoxylate (R00472, EC 2.3.3.9). Catalysed by malate synthase: aceB (NLG42_08440).
Step 6: (S)-Malate <=> Oxaloacetate. Reaction R00342 (mdh), as in step 10 of module M00009.

Threonine biosynthesis, aspartate => homoserine => threonine (module M00018, complete in this genome):
Step 1: L-Aspartate <=> 4-Phospho-L-aspartate. Reaction R00480 (NLG42_02580, NLG42_07170, thrA), as in step 1 of module M00527.
Step 2: 4-Phospho-L-aspartate <=> L-Aspartate 4-semialdehyde. Reaction R02291 (NLG42_06265), as in step 2 of module M00527.
Step 3: L-Aspartate 4-semialdehyde <=> L-Homoserine. L-Homoserine + NAD+ <=> L-Aspartate 4-semialdehyde + NADH + H+ (R01773, EC 1.1.1.3). Catalysed by bifunctional aspartokinase / homoserine dehydrogenase 1: NLG42_07170, thrA. Alternatively: L-Homoserine + NADP+ <=> L-Aspartate 4-semialdehyde + NADPH + H+ (R01775, EC 1.1.1.3). Catalysed by bifunctional aspartokinase / homoserine dehydrogenase 1: NLG42_07170, thrA.
Step 4: L-Homoserine <=> O-Phospho-L-homoserine. ATP + L-Homoserine <=> ADP + O-Phospho-L-homoserine (R01771, EC 2.7.1.39). Catalysed by homoserine kinase: NLG42_13335.
Step 5: O-Phospho-L-homoserine <=> L-Threonine. O-Phospho-L-homoserine + H2O <=> L-Threonine + Orthophosphate (R01466, EC 4.2.3.1). Catalysed by threonine synthase: thrC (NLG42_13330).

Guanine ribonucleotide biosynthesis, IMP => GDP,GTP (module M00050, complete in this genome):
Step 1: IMP <=> Xanthosine 5'-phosphate. IMP + NAD+ + H2O <=> Xanthosine 5'-phosphate + NADH + H+ (R01130, EC 1.1.1.205). Catalysed by IMP dehydrogenase: guaB (NLG42_11600).
Step 2: Xanthosine 5'-phosphate <=> GMP. ATP + Xanthosine 5'-phosphate + Ammonia <=> AMP + Diphosphate + GMP (R01230, EC 6.3.5.2). Catalysed by GMP synthase (glutamine-hydrolysing): guaA (NLG42_12315). Alternatively: ATP + Xanthosine 5'-phosphate + L-Glutamine + H2O <=> AMP + Diphosphate + GMP + L-Glutamate (R01231, EC 6.3.5.2). Catalysed by GMP synthase (glutamine-hydrolysing): guaA.
Step 3: GMP <=> GDP. ATP + GMP <=> ADP + GDP (R00332, EC 2.7.4.8). Catalysed by guanylate kinase: gmk (NLG42_03675).
Step 4: GDP <=> GTP. ATP + GDP <=> ADP + GTP (R00330, EC 2.7.4.6). Catalysed by nucleoside-diphosphate kinase: NLG42_23930.

Pyrimidine ribonucleotide biosynthesis, UMP => UDP/UTP,CDP/CTP (module M00052, complete in this genome):
Step 1: UMP <=> UDP. ATP + UMP <=> ADP + UDP (R00158, EC 2.7.4.22). Catalysed by uridylate kinase: pyrH (NLG42_02775).
Step 2: UDP <=> UTP. ATP + UDP <=> ADP + UTP (R00156, EC 2.7.4.6). Catalysed by nucleoside-diphosphate kinase: NLG42_23930.
Step 3: UTP <=> CTP. ATP + UTP + Ammonia <=> ADP + Orthophosphate + CTP (R00571, EC 6.3.4.2). Catalysed by CTP synthase: NLG42_12450. Alternatively: ATP + UTP + L-Glutamine + H2O <=> ADP + Orthophosphate + CTP + L-Glutamate (R00573, EC 6.3.4.2). Catalysed by CTP synthase: NLG42_12450.
Step 4: CTP <=> CDP. ATP + CDP <=> ADP + CTP (R00570, EC 2.7.4.6). Catalysed by nucleoside-diphosphate kinase: NLG42_23930.

NAD biosynthesis, aspartate => quinolinate => NAD (module M00115, complete in this genome):
Step 1: L-Aspartate <=> Iminoaspartate. L-Aspartate + Oxygen <=> Iminoaspartate + Hydrogen peroxide (R00481, EC 1.4.3.16). Catalysed by L-aspartate oxidase: nadB (NLG42_18190).
Step 2: Iminoaspartate <=> Quinolinate. Quinolinate + 2 H2O + Orthophosphate <=> Iminoaspartate + Glycerone phosphate (R04292, EC 2.5.1.72). Catalysed by quinolinate synthase: nadA (NLG42_18185).
Step 3: Quinolinate <=> Nicotinate D-ribonucleotide. Nicotinate D-ribonucleotide + Diphosphate + CO2 <=> Quinolinate + 5-Phospho-alpha-D-ribose 1-diphosphate (R03348, EC 2.4.2.19). Catalysed by nicotinate-nucleotide pyrophosphorylase (carboxylating): nadC (NLG42_14630).
Step 4: Nicotinate D-ribonucleotide <=> Deamino-NAD+. ATP + Nicotinate D-ribonucleotide <=> Diphosphate + Deamino-NAD+ (R03005, EC 2.7.7.18). Catalysed by nicotinate-nucleotide adenylyltransferase: nadD (NLG42_03680).
Step 5: Deamino-NAD+ <=> NAD+. ATP + Deamino-NAD+ + Ammonia <=> AMP + Diphosphate + NAD+ (R00189, EC 6.3.1.5). Catalysed by NAD+ synthase: nadE (NLG42_08715).

Pantothenate biosynthesis, valine/L-aspartate => pantothenate (module M00119, complete in this genome):
Step 1: L-Valine <=> 3-Methyl-2-oxobutanoic acid. Reaction R01214 (NLG42_00745, NLG42_22865), as in step 5 of module M00019.
Step 2: 3-Methyl-2-oxobutanoic acid <=> 2-Dehydropantoate. 5,10-Methylenetetrahydrofolate + 3-Methyl-2-oxobutanoic acid + H2O <=> Tetrahydrofolate + 2-Dehydropantoate (R01226, EC 2.1.2.11). Catalysed by 3-methyl-2-oxobutanoate hydroxymethyltransferase: panB (NLG42_22650).
Step 3: 2-Dehydropantoate <=> (R)-Pantoate. (R)-Pantoate + NADP+ <=> 2-Dehydropantoate + NADPH + H+ (R02472, EC 1.1.1.169). Catalysed by 2-dehydropantoate 2-reductase: NLG42_20730.
Step 4: New starting compound: L-Aspartate <=> beta-Alanine. L-Aspartate <=> beta-Alanine + CO2 (R00489, EC 4.1.1.11). Catalysed by aspartate 1-decarboxylase: NLG42_03915.
Step 5: (R)-Pantoate + beta-Alanine <=> Pantothenate. ATP + (R)-Pantoate + beta-Alanine <=> AMP + Diphosphate + Pantothenate (R02473, EC 6.3.2.1). Catalysed by pantoate--beta-alanine ligase: panC (NLG42_03910).

Coenzyme A biosynthesis, pantothenate => CoA (module M00120, complete in this genome):
Step 1: Pantothenate <=> D-4'-Phosphopantothenate. ATP + Pantothenate <=> ADP + D-4'-Phosphopantothenate (R03018, EC 2.7.1.33). Catalysed by type III pantothenate kinase: NLG42_06770.
Step 2: D-4'-Phosphopantothenate <=> (R)-4'-Phosphopantothenoyl-L-cysteine. CTP + D-4'-Phosphopantothenate + L-Cysteine <=> CMP + Diphosphate + (R)-4'-Phosphopantothenoyl-L-cysteine (R04231, EC 6.3.2.5). Catalysed by phosphopantothenoylcysteine decarboxylase / phosphopantothenate---cysteine ligase: coaBC (NLG42_14735), NLG42_20170.
Step 3: (R)-4'-Phosphopantothenoyl-L-cysteine <=> Pantetheine 4'-phosphate. (R)-4'-Phosphopantothenoyl-L-cysteine <=> Pantetheine 4'-phosphate + CO2 (R03269, EC 4.1.1.36). Catalysed by phosphopantothenoylcysteine decarboxylase / phosphopantothenate---cysteine ligase: coaBC, NLG42_20170.
Step 4: Pantetheine 4'-phosphate <=> Dephospho-CoA. ATP + Pantetheine 4'-phosphate <=> Diphosphate + Dephospho-CoA (R03035, EC 2.7.7.3). Catalysed by pantetheine-phosphate adenylyltransferase: coaD (NLG42_13545).
Step 5: Dephospho-CoA <=> CoA. ATP + Dephospho-CoA <=> ADP + CoA (R00130, EC 2.7.1.24). Catalysed by dephospho-CoA kinase: coaE (NLG42_14760).

Galacturonate degradation, bacteria, galacturonate => pyruvate + glyceraldehyde-3P (module M00631, complete in this genome):
Step 1: D-Galacturonate <=> D-Tagaturonate (R01983, EC 5.3.1.12). Catalysed by glucuronate isomerase: uxaC (NLG42_18970).
Step 2: D-Tagaturonate <=> D-Altronate. D-Altronate + NAD+ <=> D-Tagaturonate + NADH + H+ (R02555, EC 1.1.1.58). Catalysed by tagaturonate reductase: NLG42_18955.
Step 3: D-Altronate <=> 2-Dehydro-3-deoxy-D-gluconate. D-Altronate <=> 2-Dehydro-3-deoxy-D-gluconate + H2O (R01540, EC 4.2.1.7). Catalysed by altronate hydrolase: NLG42_17805, NLG42_18950.
Step 4: 2-Dehydro-3-deoxy-D-gluconate <=> 2-Dehydro-3-deoxy-6-phospho-D-gluconate. ATP + 2-Dehydro-3-deoxy-D-gluconate <=> ADP + 2-Dehydro-3-deoxy-6-phospho-D-gluconate (R01541, EC 2.7.1.45). Catalysed by 2-dehydro-3-deoxygluconokinase: NLG42_03270, NLG42_18965.
Step 5: 2-Dehydro-3-deoxy-6-phospho-D-gluconate <=> Pyruvate + D-Glyceraldehyde 3-phosphate. 2-Dehydro-3-deoxy-6-phospho-D-gluconate <=> D-Glyceraldehyde 3-phosphate + Pyruvate (R05605, EC 4.1.2.14). Catalysed by 2-dehydro-3-deoxyphosphogluconate aldolase / (4S)-4-hydroxy-2-oxoglutarate aldolase: NLG42_03275, NLG42_18960.

GDP-D-Rha4N biosynthesis, Fru-6P => GDP-D-Rha4N (module M01006, complete in this genome):
Step 1: D-Fructose 6-phosphate <=> D-Mannose 6-phosphate. D-Mannose 6-phosphate <=> D-Fructose 6-phosphate (R00772, EC 5.3.1.8). Catalysed by mannose-6-phosphate isomerase: NLG42_01315, NLG42_23255.
Step 2: D-Mannose 6-phosphate <=> D-Mannose 1-phosphate (R01818, EC 5.4.2.8). Catalysed by phosphomannomutase: glmM (NLG42_20635).
Step 3: D-Mannose 1-phosphate <=> GDP-mannose. GTP + D-Mannose 1-phosphate <=> Diphosphate + GDP-mannose (R00885, EC 2.7.7.13). Catalysed by mannose-1-phosphate guanylyltransferase: NLG42_01620.
Step 4: GDP-mannose <=> GDP-4-dehydro-6-deoxy-D-mannose. GDP-mannose <=> GDP-4-dehydro-6-deoxy-D-mannose + H2O (R00888, EC 4.2.1.47). Catalysed by GDPmannose 4,6-dehydratase: gmd (NLG42_01595).
Step 5: GDP-4-dehydro-6-deoxy-D-mannose <=> GDP-4-amino-4,6-dideoxy-alpha-D-mannose. GDP-4-amino-4,6-dideoxy-alpha-D-mannose + 2-Oxoglutarate <=> GDP-4-dehydro-6-deoxy-D-mannose + L-Glutamate (R10460, EC 2.6.1.102). Catalysed by perosamine synthetase: NLG42_01580.

Methionine degradation (module M00035, complete in this genome):
Step 1: L-Methionine <=> S-Adenosyl-L-methionine. Orthophosphate + Diphosphate + S-Adenosyl-L-methionine <=> ATP + L-Methionine + H2O (R00177, EC 2.5.1.6). Catalysed by S-adenosylmethionine synthetase: metK (NLG42_07150).
Step 2: S-Adenosyl-L-methionine <=> S-Adenosyl-L-homocysteine. S-Adenosyl-L-methionine + DNA cytosine <=> S-Adenosyl-L-homocysteine + 5-Methylcytosine in DNA (R04858, EC 2.1.1.37). Catalysed by DNA (cytosine-5)-methyltransferase 1: dcm (NLG42_03010), dcm (NLG42_11150).
Step 3: S-Adenosyl-L-homocysteine <=> L-Homocysteine. S-Adenosyl-L-homocysteine + H2O <=> Adenosine + L-Homocysteine (R00192, EC 3.13.2.1). Catalysed by adenosylhomocysteinase: ahcY (NLG42_07615).
Step 4: L-Serine + L-Homocysteine <=> L-Cystathionine. L-Serine + L-Homocysteine <=> L-Cystathionine + H2O (R01290, EC 4.2.1.22). Catalysed by cystathionine beta-synthase: NLG42_09965, NLG42_13230.

Adenine ribonucleotide biosynthesis, IMP => ADP,ATP (module M00049, complete in this genome):
Step 1: IMP <=> N6-(1,2-Dicarboxyethyl)-AMP. GTP + IMP + L-Aspartate <=> GDP + Orthophosphate + N6-(1,2-Dicarboxyethyl)-AMP (R01135, EC 6.3.4.4). Catalysed by adenylosuccinate synthase: NLG42_11630.
Step 2: N6-(1,2-Dicarboxyethyl)-AMP <=> AMP. N6-(1,2-Dicarboxyethyl)-AMP <=> Fumarate + AMP (R01083, EC 4.3.2.2). Catalysed by adenylosuccinate lyase: purB.
Step 3: AMP <=> ADP. ATP + AMP <=> 2 ADP (R00127, EC 2.7.4.3). Catalysed by adenylate kinase: NLG42_01950, NLG42_02175.
Step 4: ADP <=> ATP. ATP + NDP <=> ADP + Nucleoside triphosphate (R00331, EC 2.7.4.6). Catalysed by nucleoside-diphosphate kinase: NLG42_23930.

CMP-KDO biosynthesis, ribulose-5P => CMP-KDO (module M00063, complete in this genome):
Step 1: D-Ribulose 5-phosphate <=> D-Arabinose 5-phosphate. D-Arabinose 5-phosphate <=> D-Ribulose 5-phosphate (R01530, EC 5.3.1.13). Catalysed by arabinose-5-phosphate isomerase: NLG42_01380.
Step 2: D-Arabinose 5-phosphate <=> 3-Deoxy-D-manno-octulosonate 8-phosphate. 3-Deoxy-D-manno-octulosonate 8-phosphate + Orthophosphate <=> Phosphoenolpyruvate + D-Arabinose 5-phosphate + H2O (R03254, EC 2.5.1.55). Catalysed by 2-dehydro-3-deoxyphosphooctonate aldolase (KDO 8-P synthase): kdsA (NLG42_14520).
Step 3: 3-Deoxy-D-manno-octulosonate 8-phosphate <=> 3-Deoxy-D-manno-octulosonate. 3-Deoxy-D-manno-octulosonate 8-phosphate + H2O <=> 3-Deoxy-D-manno-octulosonate + Orthophosphate (R03350, EC 3.1.3.45). Catalysed by 3-deoxy-D-manno-octulosonate 8-phosphate phosphatase (KDO 8-P phosphatase): NLG42_16915.
Step 4: 3-Deoxy-D-manno-octulosonate <=> CMP-3-deoxy-D-manno-octulosonate. CTP + 3-Deoxy-D-manno-octulosonate <=> Diphosphate + CMP-3-deoxy-D-manno-octulosonate (R03351, EC 2.7.7.38). Catalysed by 3-deoxy-manno-octulosonate cytidylyltransferase (CMP-KDO synthetase): kdsB (NLG42_20680).

Formaldehyde assimilation, ribulose monophosphate pathway (module M00345, complete in this genome):
Step 1: D-Ribulose 5-phosphate + Formaldehyde <=> D-arabino-Hex-3-ulose 6-phosphate (R05338, EC 4.1.2.43). Catalysed by 3-hexulose-6-phosphate synthase: hxlA (NLG42_16055).
Step 2: D-arabino-Hex-3-ulose 6-phosphate <=> D-Fructose 6-phosphate (R05339, EC 5.3.1.27). Catalysed by 6-phospho-3-hexuloisomerase: hxlB (NLG42_16060).
Step 3: D-Fructose 6-phosphate <=> D-Fructose 1,6-bisphosphate. Reaction R00756 (pfkA), as in step 3 of module M00001.
Step 4: D-Fructose 1,6-bisphosphate <=> D-Glyceraldehyde 3-phosphate. Reaction R01068 (NLG42_04400, fbaA), as in step 4 of module M00001.

Histidine degradation, histidine => N-formiminoglutamate => glutamate (module M00045, complete in this genome):
Step 1: L-Histidine <=> Urocanate. L-Histidine <=> Urocanate + Ammonia (R01168, EC 4.3.1.3). Catalysed by histidine ammonia-lyase: NLG42_05150, hutH (NLG42_13345).
Step 2: Urocanate <=> 4-Imidazolone-5-propanoate. 4-Imidazolone-5-propanoate <=> Urocanate + H2O (R02914, EC 4.2.1.49). Catalysed by urocanate hydratase: NLG42_09850.
Step 3: 4-Imidazolone-5-propanoate <=> N-Formimino-L-glutamate. 4-Imidazolone-5-propanoate + H2O <=> N-Formimino-L-glutamate (R02288, EC 3.5.2.7). Catalysed by imidazolonepropionase: hutI (NLG42_21005).
Step 4: N-Formimino-L-glutamate <=> N-Formyl-L-glutamate. Reaction R02286. No gene is listed for this step.
Step 5: N-Formyl-L-glutamate <=> L-Glutamate. Reaction R00525. No gene is listed for this step.
* Alternative to steps 4-5: N-Formimino-L-glutamate <=> L-Glutamate. N-Formimino-L-glutamate + H2O <=> L-Glutamate + Formamide (R02285, EC 3.5.3.8). Catalysed by formiminoglutamase: NLG42_21015.

Isoleucine biosynthesis, pyruvate => 2-oxobutanoate (module M00535, complete in this genome):
Step 1: Pyruvate <=> (R)-2-Methylmalate. Acetyl-CoA + Pyruvate + H2O <=> (R)-2-Methylmalate + CoA (R07399, EC 2.3.3.21). Catalysed by (R)-citramalate synthase: NLG42_06190.
Step 2: (R)-2-Methylmalate <=> 2-Methylmaleate. (R)-2-Methylmalate <=> 2-Methylmaleate + H2O (R03896, EC 4.2.1.35). Catalysed by 3-isopropylmalate/(R)-2-methylmalate dehydratase large subunit: leuC (NLG42_06205); 3-isopropylmalate/(R)-2-methylmalate dehydratase small subunit: leuD (NLG42_06200).
Step 3: 2-Methylmaleate <=> D-erythro-3-Methylmalate. 2-Methylmaleate + H2O <=> D-erythro-3-Methylmalate (R03898, EC 4.2.1.35). Catalysed by 3-isopropylmalate/(R)-2-methylmalate dehydratase large subunit: leuC; 3-isopropylmalate/(R)-2-methylmalate dehydratase small subunit: leuD.
Step 4: D-erythro-3-Methylmalate <=> 2-Oxobutanoate. 2-Oxobutanoate + CO2 + NADH + H+ <=> D-erythro-3-Methylmalate + NAD+ (R00994, EC 1.1.1.85). Catalysed by 3-isopropylmalate dehydrogenase: leuB (NLG42_06185), leuB (NLG42_15760).

Glycine cleavage system (module M00621, complete in this genome):
Step 1: Glycine + Lipoylprotein <=> [Protein]-S8-aminomethyldihydrolipoyllysine + CO2 (R03425, EC 1.4.4.2). Catalysed by glycine cleavage system P protein (glycine dehydrogenase): gcvP (NLG42_02045).
Step 2: [Protein]-S8-aminomethyldihydrolipoyllysine + Tetrahydrofolate <=> Dihydrolipoylprotein + 5,10-Methylenetetrahydrofolate + Ammonia (R04125, EC 2.1.2.10). Catalysed by glycine cleavage system T protein (aminomethyltransferase): gcvT (NLG42_13265).
Step 3: Dihydrolipoylprotein <=> Lipoylprotein. Dihydrolipoylprotein + NAD+ <=> Lipoylprotein + NADH + H+ (R03815, EC 1.8.1.4). Catalysed by dihydrolipoyl dehydrogenase: lpdA.
Step 4: From the substrate of step 2: Glycine + Tetrahydrofolate <=> Ammonia + 5,10-Methylenetetrahydrofolate. Glycine + Tetrahydrofolate + NAD+ <=> 5,10-Methylenetetrahydrofolate + Ammonia + CO2 + NADH + H+ (R01221, EC 1.4.1.27). Catalysed by glycine cleavage system P protein (glycine dehydrogenase): gcvP; dihydrolipoyl dehydrogenase: lpdA; glycine cleavage system T protein (aminomethyltransferase): gcvT; glycine cleavage system H protein: gcvH (NLG42_08000), NLG42_16100.

Galactose degradation, Leloir pathway, galactose => alpha-D-glucose-1P (module M00632, complete in this genome):
Step 1: D-Galactose <=> alpha-D-Galactose (R10619, EC 5.1.3.3). Catalysed by aldose 1-epimerase: NLG42_05175, NLG42_05205.
Step 2: alpha-D-Galactose <=> alpha-D-Galactose 1-phosphate. ATP + alpha-D-Galactose <=> ADP + alpha-D-Galactose 1-phosphate (R01092, EC 2.7.1.6). Catalysed by galactokinase: galK (NLG42_05170), NLG42_12420.
Step 3: alpha-D-Galactose 1-phosphate + UDP-glucose <=> UDP-alpha-D-galactose + D-Glucose 1-phosphate. UDP-glucose + alpha-D-Galactose 1-phosphate <=> D-Glucose 1-phosphate + UDP-alpha-D-galactose (R00955, EC 2.7.7.12). Catalysed by UDPglucose--hexose-1-phosphate uridylyltransferase: NLG42_05165.
Step 4: UDP-alpha-D-galactose <=> UDP-glucose. UDP-glucose <=> UDP-alpha-D-galactose (R00291, EC 5.1.3.2). Catalysed by UDP-glucose 4-epimerase: galE (NLG42_08400).

Assimilatory nitrate reduction, nitrate => ammonia (module M00531, complete in this genome):
Step 1: Nitrate <=> Nitrite. Nitrite + H2O + 2 Oxidized ferredoxin <=> Nitrate + 2 Reduced ferredoxin (R00791, EC 1.7.7.2). Catalysed by ferredoxin-nitrate reductase: NLG42_22250. Alternatively: Nitrite + Acceptor + H2O <=> Nitrate + Reduced acceptor (R00798, EC 1.7.99.-). Catalysed by assimilatory nitrate reductase catalytic subunit: NLG42_22325.
Step 2: Nitrite <=> Ammonia. Ammonia + 2 H2O + 6 Oxidized ferredoxin <=> Nitrite + 6 Reduced ferredoxin + 6 H+ (R00790, EC 1.7.7.1). Catalysed by ferredoxin-nitrite reductase: NLG42_07245. Alternatively: Ammonia + 3 NAD+ + 2 H2O <=> Nitrite + 3 NADH + 3 H+ (R00787, EC 1.7.1.15). Catalysed by nitrite reductase (NADH) large subunit: nirB (NLG42_22200); nitrite reductase (NADH) small subunit: nirD (NLG42_22205).

Leucine biosynthesis, 2-oxoisovalerate => 2-oxoisocaproate (module M00432, complete in this genome):
Step 1: 3-Methyl-2-oxobutanoic acid + Acetyl-CoA <=> alpha-Isopropylmalate. alpha-Isopropylmalate + CoA <=> Acetyl-CoA + 3-Methyl-2-oxobutanoic acid + H2O (R01213, EC 2.3.3.13). Catalysed by 2-isopropylmalate synthase: NLG42_15755.
Step 2: alpha-Isopropylmalate => (2R,3S)-3-Isopropylmalate. alpha-Isopropylmalate <=> 2-Isopropylmaleate + H2O (R03968, EC 4.2.1.33). Catalysed by 3-isopropylmalate/(R)-2-methylmalate dehydratase large subunit: leuC; 3-isopropylmalate/(R)-2-methylmalate dehydratase small subunit: leuD. Then: (2R,3S)-3-Isopropylmalate <=> 2-Isopropylmaleate + H2O (R04001, EC 4.2.1.33). Catalysed by 3-isopropylmalate/(R)-2-methylmalate dehydratase large subunit: leuC; 3-isopropylmalate/(R)-2-methylmalate dehydratase small subunit: leuD.
Step 3: (2R,3S)-3-Isopropylmalate <=> 4-Methyl-2-oxopentanoate. (2R,3S)-3-Isopropylmalate + NAD+ <=> (2S)-2-Isopropyl-3-oxosuccinate + NADH + H+ (R04426, EC 1.1.1.85). Catalysed by 3-isopropylmalate dehydrogenase: leuB. Then: 4-Methyl-2-oxopentanoate + CO2 <=> (2S)-2-Isopropyl-3-oxosuccinate (R01652). Non-enzymatic.

Fatty acid biosynthesis, initiation (module M00082, complete in this genome):
Step 1: Acetyl-CoA <=> Malonyl-CoA. ATP + Acetyl-CoA + HCO3- <=> ADP + Orthophosphate + Malonyl-CoA (R00742, EC 6.4.1.2). Catalysed by acetyl-CoA carboxylase, biotin carboxylase subunit: accC (NLG42_02970); acetyl-CoA carboxylase carboxyl transferase subunit alpha: NLG42_00210; acetyl-CoA carboxylase carboxyl transferase subunit beta: accD (NLG42_07020); acetyl-CoA carboxylase biotin carboxyl carrier protein: accB (NLG42_02975).
Step 2: Malonyl-CoA <=> Malonyl-[acyl-carrier protein]. Malonyl-CoA + Acyl-carrier protein <=> CoA + Malonyl-[acyl-carrier protein] (R01626, EC 2.3.1.39). Catalysed by [acyl-carrier-protein] S-malonyltransferase: fabD (NLG42_08405).
Step 3: From the substrate of step 1: Acetyl-CoA <=> Acetyl-[acyl-carrier protein]. Reaction R01624. No gene is listed for this step.
Step 4: Acetyl-[acyl-carrier protein] + Malonyl-[acyl-carrier protein] <=> Acetoacetyl-[acp]. Reaction R04355 (NLG42_05050, NLG42_05065, NLG42_05135, NLG42_17725, fabF), as in step 1 of module M00083.
* Alternative to steps 3-4: Acetyl-CoA + Malonyl-[acyl-carrier protein] <=> Acetoacetyl-[acp]. Acetyl-CoA + Malonyl-[acyl-carrier protein] <=> Acetoacetyl-[acp] + CoA + CO2 (R10707, EC 2.3.1.180). Catalysed by 3-oxoacyl-[acyl-carrier-protein] synthase III: NLG42_01230, NLG42_02050, NLG42_02980, NLG42_05115.

dTDP-L-Rha biosynthesis, Glc-1P => dTDP-L-Rha (module M00793, complete in this genome):
Step 1: D-Glucose 1-phosphate <=> dTDP-glucose. dTTP + D-Glucose 1-phosphate <=> Diphosphate + dTDP-glucose (R02328, EC 2.7.7.24). Catalysed by glucose-1-phosphate thymidylyltransferase: rfbA (NLG42_01495), NLG42_04930, NLG42_12425.
Step 2: dTDP-glucose <=> dTDP-4-oxo-6-deoxy-D-glucose. dTDP-glucose <=> dTDP-4-oxo-6-deoxy-D-glucose + H2O (R06513, EC 4.2.1.46). Catalysed by dTDP-glucose 4,6-dehydratase: rfbB (NLG42_01615), NLG42_04785.
Step 3: dTDP-4-oxo-6-deoxy-D-glucose <=> dTDP-4-dehydro-beta-L-rhamnose (R06514, EC 5.1.3.13). Catalysed by dTDP-4-dehydrorhamnose 3,5-epimerase: rfbC (NLG42_01505).
Step 4: dTDP-4-dehydro-beta-L-rhamnose <=> dTDP-L-rhamnose. dTDP-L-rhamnose + NADP+ <=> dTDP-4-dehydro-beta-L-rhamnose + NADPH + H+ (R02777, EC 1.1.1.133). Catalysed by dTDP-4-dehydrorhamnose reductase: rfbD (NLG42_01500).

Lipoic acid biosynthesis, plants and bacteria, octanoyl-ACP => dihydrolipoyl-E2/H (module M00881, complete in this genome):
Step 1: Octanoyl-[acp] <=> [Lipoyl-carrier protein E2]-N6-octanoyl-L-lysine. Octanoyl-[acp] + Lipoyl-carrier protein E2 <=> [Lipoyl-carrier protein E2]-N6-octanoyl-L-lysine + Acyl-carrier protein (R12427, EC 2.3.1.181). Catalysed by lipoyl(octanoyl) transferase: lipB (NLG42_09930).
Step 2: [Lipoyl-carrier protein E2]-N6-octanoyl-L-lysine <=> Enzyme N6-(dihydrolipoyl)lysine. [Lipoyl-carrier protein E2]-N6-octanoyl-L-lysine + [Fe-S] cluster scaffold protein carrying a [4Fe-4S]2+ cluster + 2 S-Adenosyl-L-methionine + 2 Reduced [2Fe-2S] ferredoxin + 8 H+ <=> Enzyme N6-(dihydrolipoyl)lysine + [Fe-S] cluster scaffold protein + 2 Hydrogen sulfide + 4 Fe2+ + 2 L-Methionine + 2 5'-Deoxyadenosine + 2 Oxidized [2Fe-2S] ferredoxin (R12423, EC 2.8.1.8). Catalysed by lipoyl synthase: lipA (NLG42_01080).
Step 3: From the substrate of step 1: Octanoyl-[acp] <=> [Glycine cleavage system H]-N6-octanoyl-L-lysine. Octanoyl-[acp] + Glycine cleavage system H <=> [Glycine cleavage system H]-N6-octanoyl-L-lysine + Acyl-carrier protein (R12428, EC 2.3.1.181). Catalysed by lipoyl(octanoyl) transferase: lipB.
Step 4: [Glycine cleavage system H]-N6-octanoyl-L-lysine <=> Dihydrolipoylprotein. [Glycine cleavage system H]-N6-octanoyl-L-lysine + [Fe-S] cluster scaffold protein carrying a [4Fe-4S]2+ cluster + 2 S-Adenosyl-L-methionine + 2 Reduced [2Fe-2S] ferredoxin + 8 H+ <=> Dihydrolipoylprotein + [Fe-S] cluster scaffold protein + 2 Hydrogen sulfide + 4 Fe2+ + 2 L-Methionine + 2 5'-Deoxyadenosine + 2 Oxidized [2Fe-2S] ferredoxin (R12424, EC 2.8.1.8). Catalysed by lipoyl synthase: lipA.

Proline metabolism (module M00972, complete in this genome):
Step 1: L-Ornithine <=> L-Glutamate 5-semialdehyde. L-Ornithine + 2-Oxoglutarate <=> L-Glutamate 5-semialdehyde + L-Glutamate (R00667, EC 2.6.1.13). Catalysed by ornithine--oxo-acid transaminase: rocD (NLG42_22430).
Step 2: L-Glutamate 5-semialdehyde <=> (S)-1-Pyrroline-5-carboxylate. L-Glutamate 5-semialdehyde <=> (S)-1-Pyrroline-5-carboxylate + H2O (R03314). Non-enzymatic.
Step 3: (S)-1-Pyrroline-5-carboxylate <=> L-Proline. L-Proline + NAD+ <=> (S)-1-Pyrroline-5-carboxylate + NADH + H+ (R01248, EC 1.5.1.2). Catalysed by pyrroline-5-carboxylate reductase: proC (NLG42_03995). Alternatively: L-Proline + NADP+ <=> (S)-1-Pyrroline-5-carboxylate + NADPH + H+ (R01251, EC 1.5.1.2). Catalysed by pyrroline-5-carboxylate reductase: proC.
Step 4: L-Proline <=> (S)-1-Pyrroline-5-carboxylate. L-Proline + Quinone <=> (S)-1-Pyrroline-5-carboxylate + Hydroquinone (R01253, EC 1.5.5.2). Catalysed by proline dehydrogenase: NLG42_16670.

UDP-GalNAcA biosynthesis, UDP-GlcNAc => UDP-GalNAcA (module M01036, complete in this genome):
Step 1: UDP-N-acetyl-alpha-D-glucosamine <=> UDP-N-acetyl-2-amino-2-deoxy-D-glucuronate. UDP-N-acetyl-alpha-D-glucosamine + 2 NAD+ + H2O <=> UDP-N-acetyl-2-amino-2-deoxy-D-glucuronate + 2 NADH + 2 H+ (R00421, EC 1.1.1.136). Catalysed by UDP-N-acetyl-D-glucosamine/UDP-N-acetyl-D-galactosamine dehydrogenase: NLG42_01625.
